One subsystem of gapfilled_cpd00037_c0 (C-CoMP-STC/GEM-mit1002), a genome-scale metabolic model of an organism or community that the file does not name: 35 reactions and 18 genes.
The model file names no subsystems; reactions are grouped by the subsystem or pathway that their identifiers have in BiGG, VMH, KEGG or MetaCyc, so a group may be only a fragment of its pathway.

1. (3R)-3-Hydroxybutanoyl-[acyl-carrier-protein] hydro-lyase, EC 2.3.1.85, 2.3.1.86, 4.2.1.58
   (R)-3-Hydroxyoctanoyl-[acyl-carrier protein] <-> H2O + (2E)-Octenoyl-[acp]  (cytosol)
   Genes: 1960 or 988

2. Octanoyl-[acyl-carrier protein]:malonyl-CoA C-acyltransferase(decarboxylating, oxoacyl- and enoyl-reducing), EC 1.3.1.9, 2.3.1.86
   NADH + H+ + (2E)-Octenoyl-[acp] -> NAD + Octanoyl-ACP  (cytosol)
   Genes: 3377

3. Octanoyl-[acyl-carrier protein]:malonyl-[acyl-carrier-protein] C-acyltransferase (decarboxylating), EC 2.3.1.179, 2.3.1.180, 2.3.1.41
   Octanoyl-ACP + Malonyl-acyl-carrierprotein- -> CO2 + 3-oxodecanoyl-acp + ACP  (cytosol)
   Genes: 2453 or 1666

4. (3R)-3-Hydroxydecanoyl-[acyl-carrier-protein]:NADP+ oxidoreductase, EC 1.1.1.100, 2.3.1.85, 2.3.1.86
   NADP + (R)-3-Hydroxydecanoyl-[acyl-carrier protein] <-> NADPH + H+ + 3-oxodecanoyl-acp  (cytosol)
   Genes: 1664

5. [Acyl-carrier-protein] acetyltransferase
   CoA + H+ + hexadecanoyl-acp <-> Palmitoyl-CoA + ACP  (cytosol)
   Genes: 1663

6. Malonyl-CoA:[acyl-carrier-protein] S-malonyltransferase, EC 2.3.1.39, 2.3.1.85, 2.3.1.86
   H+ + Malonyl-CoA + ACP <-> CoA + Malonyl-acyl-carrierprotein-  (cytosol)
   Genes: 1665 or 1663

7. butyryl-[acyl-carrier protein]:malonyl-[acyl-carrier-protein] C-acyltransferase (decarboxylating), EC 2.3.1.179, 2.3.1.180, 2.3.1.41
   Butyryl-ACP + Malonyl-acyl-carrierprotein- -> CO2 + 3-Oxohexanoyl-[acp] + ACP  (cytosol)
   Genes: 2453 or 1666

8. (3R)-3-Hydroxyhexanoyl-[acyl-carrier-protein]:NADP+ oxidoreductase, EC 1.1.1.100, 2.3.1.85, 2.3.1.86
   NADP + D-3-Hydroxyhexanoyl-[acp] <-> NADPH + 3-Oxohexanoyl-[acp]  (cytosol)
   Genes: 1664

9. acetyl-CoA:[acyl-carrier-protein] S-acetyltransferase, EC 2.3.1.179, 2.3.1.180, 2.3.1.38
   Acetyl-CoA + ACP <-> CoA + Acetyl-ACP  (cytosol)
   Genes: 1665

10. Acyl-[acyl-carrier-protein]:malonyl-[acyl-carrier-protein] C-acyltransferase (decarboxylating), EC 2.3.1.179, 2.3.1.180, 2.3.1.41
   Malonyl-acyl-carrierprotein- + Acetyl-ACP -> CO2 + Acetoacetyl-ACP + ACP  (cytosol)
   Genes: 2453 or 1666

11. (3R)-3-Hydroxybutanoyl-[acyl-carrier protein]:NADP+ oxidoreductase, EC 1.1.1.100, 2.3.1.85, 2.3.1.86
   NADP + (R)-3-Hydroxybutanoyl-[acyl-carrier protein] <-> NADPH + Acetoacetyl-ACP  (cytosol)
   Genes: 1664

12. hexanoyl-[acyl-carrier protein]:malonyl-[acyl-carrier-protein] C-acyltransferase (decarboxylating), EC 2.3.1.179, 2.3.1.180, 2.3.1.41
   H+ + Hexanoyl-ACP + Malonyl-acyl-carrierprotein- -> CO2 + 3-oxooctanoyl-acp + ACP  (cytosol)
   Genes: 2453 or 1666

13. (3R)-3-Hydroxyoctanoyl-[acyl-carrier-protein]:NADP+ oxidoreductase, EC 1.1.1.100, 2.3.1.85, 2.3.1.86
   NADP + (R)-3-Hydroxyoctanoyl-[acyl-carrier protein] <-> NADPH + H+ + 3-oxooctanoyl-acp  (cytosol)
   Genes: 1664

14. FabH, EC 2.3.1.180
   Acetyl-CoA + Malonyl-acyl-carrierprotein- -> CoA + CO2 + Acetoacetyl-ACP  (cytosol)
   Genes: 1662

15. Decanoyl-[acyl-carrier protein]:malonyl-[acyl-carrier-protein] C-acyltransferase (decarboxylating), EC 2.3.1.179, 2.3.1.180, 2.3.1.41
   Decanoyl-ACP + Malonyl-acyl-carrierprotein- -> CO2 + 3-oxododecanoyl-acp + ACP  (cytosol)
   Genes: 2453 or 1666

16. (3R)-3-Hydroxydodecanoyl-[acyl-carrier-protein]:NADP+ oxidoreductase, EC 1.1.1.100, 2.3.1.85, 2.3.1.86
   NADP + D-3-Hydroxydodecanoyl-[acp] <-> NADPH + 3-oxododecanoyl-acp  (cytosol)
   Genes: 1664

17. dodecanoyl-[acyl-carrier-protein]:malonyl-[acyl-carrier-protein] C-acyltransferase (decarboxylating), EC 2.3.1.179, 2.3.1.180, 2.3.1.41
   Dodecanoyl-ACP + Malonyl-acyl-carrierprotein- -> CO2 + 3-oxotetradecanoyl-acp + ACP  (cytosol)
   Genes: 2453 or 1666

18. (3R)-3-Hydroxytetradecanoyl-[acyl-carrier-protein]:NADP+ oxidoreductase, EC 1.1.1.100, 2.3.1.85, 2.3.1.86
   NADP + HMA <-> NADPH + 3-oxotetradecanoyl-acp  (cytosol)
   Genes: 1664

19. Tetradecanoyl-[acyl-carrier protein]:malonyl-[acyl-carrier-protein] C-acyltransferase (decarboxylating), EC 2.3.1.179, 2.3.1.180, 2.3.1.41
   Myristoyl-ACP + Malonyl-acyl-carrierprotein- -> CO2 + 3-oxohexadecanoyl-acp + ACP  (cytosol)
   Genes: 2453 or 1666

20. (3R)-3-Hydroxypalmitoyl-[acyl-carrier-protein]:NADP+ oxidoreductase, EC 1.1.1.100, 2.3.1.85, 2.3.1.86
   NADP + R-3-hydroxypalmitoyl-acyl-carrierprotein- <-> NADPH + 3-oxohexadecanoyl-acp  (cytosol)
   Genes: 1664

21. (3R)-3-Hydroxybutanoyl-[acyl-carrier-protein] hydro-lyase, EC 4.2.1.58
   (R)-3-Hydroxybutanoyl-[acyl-carrier protein] <-> H2O + But-2-enoyl-[acyl-carrier protein]  (cytosol)
   Genes: 988 or 1960

22. Butyryl-[acyl-carrier protein]:malonyl-CoA C-acyltransferase(decarboxylating, oxoacyl- and enoyl-reducing), EC 1.3.1.9, 2.3.1.86
   NADH + 2 H+ + But-2-enoyl-[acyl-carrier protein] -> NAD + Butyryl-ACP  (cytosol)
   Genes: 3377

23. (3R)-3-Hydroxypalmitoyl-[acyl-carrier-protein] hydro-lyase, EC 2.3.1.85, 2.3.1.86, 4.2.1.59
   HMA <-> H2O + (2E)-Tetradecenoyl-[acp]  (cytosol)
   Genes: 1960

24. Tetradecanoyl-[acyl-carrier protein]:malonyl-CoA C-acyltransferase(decarboxylating, oxoacyl- and enoyl-reducing), EC 1.3.1.9, 2.3.1.86
   NADH + 2 H+ + (2E)-Tetradecenoyl-[acp] -> NAD + Myristoyl-ACP  (cytosol)
   Genes: 3377

25. (3R)-3-Hydroxybutanoyl-[acyl-carrier-protein] hydro-lyase, EC 2.3.1.85, 2.3.1.86, 4.2.1.58
   D-3-Hydroxyhexanoyl-[acp] <-> H2O + (2E)-Hexenoyl-[acp]  (cytosol)
   Genes: 988 or 1960

26. Hexanoyl-[acyl-carrier protein]:malonyl-CoA C-acyltransferase(decarboxylating, oxoacyl- and enoyl-reducing), EC 1.3.1.9, 2.3.1.86
   NADH + H+ + (2E)-Hexenoyl-[acp] -> NAD + Hexanoyl-ACP  (cytosol)
   Genes: 3377

27. Palmitate:CoA ligase (AMP-forming), EC 6.2.1.3
   ATP + CoA + Palmitate -> PPi + AMP + H+ + Palmitoyl-CoA  (cytosol)
   Genes: 2502 or 3251 or 2279 or 2454 or 744 or 2455 or 781

28. (3R)-3-Hydroxybutanoyl-[acyl-carrier-protein] hydro-lyase, EC 2.3.1.85, 2.3.1.86, 4.2.1.58
   D-3-Hydroxydodecanoyl-[acp] <-> H2O + (2E)-Dodecenoyl-[acp]  (cytosol)
   Genes: 988 or 1960

29. Dodecanoyl-[acyl-carrier protein]:malonyl-CoA C-acyltransferase(decarboxylating, oxoacyl- and enoyl-reducing), EC 1.3.1.9, 2.3.1.86
   NADH + 2 H+ + (2E)-Dodecenoyl-[acp] -> NAD + Dodecanoyl-ACP  (cytosol)
   Genes: 3377

30. Acetyl-CoA:carbon-dioxide ligase (ADP-forming), EC 6.4.1.2
   ATP + Acetyl-CoA + H2CO3 -> ADP + Phosphate + H+ + Malonyl-CoA  (cytosol)
   Genes: 993 or 2443

31. (3R)-3-Hydroxypalmitoyl-[acyl-carrier-protein] hydro-lyase, EC 2.3.1.85, 2.3.1.86, 4.2.1.61
   R-3-hydroxypalmitoyl-acyl-carrierprotein- <-> H2O + (2E)-Hexadecenoyl-[acp]  (cytosol)
   Genes: 988 or 1960

32. Hexadecanoyl-[acyl-carrier protein]:malonyl-CoA C-acyltransferase(decarboxylating, oxoacyl- and enoyl-reducing), EC 1.3.1.9, 2.3.1.86
   NADH + H+ + (2E)-Hexadecenoyl-[acp] -> NAD + hexadecanoyl-acp  (cytosol)
   Genes: 3377

33. (3R)-3-Hydroxybutanoyl-[acyl-carrier-protein] hydro-lyase, EC 2.3.1.85, 2.3.1.86, 4.2.1.58
   (R)-3-Hydroxydecanoyl-[acyl-carrier protein] <-> H2O + H+ + (2E)-Decenoyl-[acp]  (cytosol)
   Genes: 1960

34. Decanoyl-[acyl-carrier protein]:malonyl-CoA C-acyltransferase(decarboxylating, oxoacyl- and enoyl-reducing), EC 1.3.1.9, 2.3.1.86
   NADH + 2 H+ + (2E)-Decenoyl-[acp] -> NAD + Decanoyl-ACP  (cytosol)
   Genes: 3377

35. decenoyl-[acyl-carrier-protein] delta2-trans-delta3-cis-isomerase, EC 5.3.3.14
   (2E)-Decenoyl-[acp] <-> cis-3-Decenoyl-[acyl-carrier protein]  (cytosol)
   Genes: 1960 or 1960

Subsystem: Fatty acid biosynthesis